Path2Models BMID000000141321: alpha-Linolenic acid metabolism
Organism: Rhodospirillum rubrum (strain ATCC 11170 / NCIB 8255)
9 reactions and 10 genes.
The model assigns no subsystems; reactions are grouped by the KEGG pathway of their KEGG reaction, so a group may be only a fragment of its pathway. Arrows are two-way because the pipeline did not curate directions.

reaction | equation | compartment | EC | gene rule | PMID
R07899 | CoA + OPC4-3-ketoacyl-CoA <-> acetyl-CoA(4-) + jasmonoyl-CoA | intracellular | 2.3.1.16 | Rru_A1310 or MetaCyc_GCN1_1334_MONOMER | -
R07895 | CoA + OPC6-3-ketoacyl-CoA <-> acetyl-CoA(4-) + OPC4-CoA | intracellular | 2.3.1.16 | Rru_A1310 or MetaCyc_GCN1_1334_MONOMER | -
R07891 | CoA + OPC8-3-ketoacyl-CoA <-> acetyl-CoA(4-) + OPC6-CoA | intracellular | 2.3.1.16 | Rru_A1310 or MetaCyc_GCN1_1334_MONOMER | -
R07893 | H2O + OPC6-trans-2-enoyl-CoA <-> OPC6-3-hydroxyacyl-CoA | intracellular | 4.2.1.17, 4.2.1.74 | MetaCyc_GCN1_1866_MONOMER or MetaCyc_GCN1_2191_MONOMER or MetaCyc_GCN1_2276_MONOMER or MetaCyc_GCN1_2548_MONOMER or MetaCyc_GCN1_3866_MONOMER | -
R07894 | H(+) + NADH(2-) + OPC6-3-ketoacyl-CoA <-> OPC6-3-hydroxyacyl-CoA + NAD(+) | intracellular | 1.1.1.211, 1.1.1.35 | MetaCyc_GCN1_1333_MONOMER or MetaCyc_GCN1_1530_MONOMER or MetaCyc_GCN1_3133_MONOMER | -
R07898 | H(+) + NADH(2-) + OPC4-3-ketoacyl-CoA <-> OPC4-3-hydroxyacyl-CoA + NAD(+) | intracellular | 1.1.1.211, 1.1.1.35 | MetaCyc_GCN1_1333_MONOMER or MetaCyc_GCN1_1530_MONOMER or MetaCyc_GCN1_3133_MONOMER | -
R07897 | H2O + OPC4-trans-2-enoyl-CoA <-> OPC4-3-hydroxyacyl-CoA | intracellular | 4.2.1.17, 4.2.1.74 | MetaCyc_GCN1_1866_MONOMER or MetaCyc_GCN1_2191_MONOMER or MetaCyc_GCN1_2276_MONOMER or MetaCyc_GCN1_2548_MONOMER or MetaCyc_GCN1_3866_MONOMER | -
R07890 | H(+) + NADH(2-) + OPC8-3-ketoacyl-CoA <-> OPC8-3-hydroxyacyl-CoA + NAD(+) | intracellular | 1.1.1.211, 1.1.1.35 | MetaCyc_GCN1_1333_MONOMER or MetaCyc_GCN1_1530_MONOMER or MetaCyc_GCN1_3133_MONOMER | -
R07889 | H2O + OPC8-trans-2-enoyl-CoA <-> OPC8-3-hydroxyacyl-CoA | intracellular | 4.2.1.17, 4.2.1.74 | MetaCyc_GCN1_1866_MONOMER or MetaCyc_GCN1_2191_MONOMER or MetaCyc_GCN1_2276_MONOMER or MetaCyc_GCN1_2548_MONOMER or MetaCyc_GCN1_3866_MONOMER | -